One subsystem of Treg_SpecificModel_matlab (HelikarLab/COMO), a genome-scale metabolic model of Homo sapiens: 27 reactions and 19 genes.

reaction | equation | compartment | EC | gene rule | PMID
3-sulfino-alanine transaminase (irreversible), mitochondrial | 3-Sulfino-L-Alanine + 2-Oxoglutarate + H+ => 3-Sulfinopyruvate + L-Glutamate | mitochondrion | 2.6.1.1 | GOT2 | -
3-sulfinopyruvate hydrolase (spotaneous reaction), mitochondrial | 3-Sulfinopyruvate + H2O => H+ + Pyruvate + Sulfite | mitochondrion | 3.13.1 | - | -
AHC | S-Adenosyl-L-Homocysteine + H2O <=> Adenosine + L-Homocysteine | cytoplasm | 3.3.1.1 | AHCY or AHCYL1 | -
Formation of Homocystine | L-Homocystine + 2 Reduced Glutathione <=> Glutathione Disulfide (Oxidized Glutathione) + 2 L-Homocysteine | cytoplasm | - | - | -
Glutathione:cystine oxidoreductase | L-Cystine + 2 Reduced Glutathione <=> 2 L-Cysteine + Glutathione Disulfide (Oxidized Glutathione) | cytoplasm | 1.8.4.4 | - | -
Cysteine transaminase | 2-Oxoglutarate + L-Cysteine <=> L-Glutamate + 3-Mercaptopyruvate | cytoplasm | 2.6.1.3 | GOT1 | -
L-Cysteate:2-oxoglutarate aminotransferase | L-Cysteic Acid + 2-Oxoglutarate <=> 3-Sulfonatopyruvate + L-Glutamate | cytoplasm | 2.6.1.1 | GOT1 | 3346220
UNK3r | 2-Keto-4-Methylthiobutyrate + L-Glutamate <=> 2-Oxoglutarate + L-Methionine | cytoplasm | - | - | -
3-sulfino-alanine transaminase (irreversible) | 3-Sulfino-L-Alanine + 2-Oxoglutarate + H+ => 3-Sulfinopyruvate + L-Glutamate | cytoplasm | 2.6.1.1 | GOT1 | -
3-sulfinopyruvate hydrolase (spotaneous reaction) | 3-Sulfinopyruvate + H2O => H+ + Pyruvate + Sulfite | cytoplasm | 3.13.1 | - | -
Methionine Transaminase | L-Methionine + Pyruvate <=> 4-Methyl-Thio-Oxo-Butyrate + L-Alanine | cytoplasm | 3.1.1.3 | - | -
Methionine Decarboxylase | 4-Methyl-Thio-Oxo-Butyrate + H+ => 3-Methyl-Thio-Propionate + CO2 | cytoplasm | 3.1.1.3 | - | -
Formation of sulfocysteine | L-Cysteine + H+ + Sulfite <=> S-Sulfo-L-Cysteine | cytoplasm | - | - | -
Methionine adenosyltransferase | ATP + H2O + L-Methionine => S-Adenosyl-L-Methionine + Orthophosphate + Diphosphate | cytoplasm | 2.5.1.6 | MAT1A or ((MAT2B) and (MAT2A)) | -
N-Acyl-Aliphatic-L-Amino Acid Amidohydrolase | N-Acetylmethionine + H2O <=> Acetate + L-Methionine | cytoplasm | 3.5.1.14 | ACY1 | -
MCLOR | 3-Mercaptolactate + NAD+ <=> H+ + 3-Mercaptopyruvate + NADH | cytoplasm | 1.1.1.27 | LDHAL6B or ((LDHB) and (LDHA)) or UEVLD or LDHC or LDHB or LDHAL6A or LDHA | -
L-Cysteine:NAD+ Oxidoreductase; | 2 L-Cysteine + NAD+ => L-Cystine + H+ + NADH | cytoplasm | 1.8.1.6 | - | -
3-mercaptolactate:cysteine reductase | L-Cysteine + 3-Mercaptolactate + NAD+ => H+ + 3-Mercaptolactate-Cysteine Disulfide + NADH | cytoplasm | - | - | -
Methionine synthase | 5-Methyltetrahydrofolate + L-Homocysteine => H+ + L-Methionine + 5,6,7,8-Tetrahydrofolate | cytoplasm | 2.1.1.13 | MTR | -
Arylesterase | Homocysteine Thiolactone + H2O <=> H+ + L-Homocysteine | cytoplasm | 3.1.1.2 | - | -
2,3-diketo-5-methylthio-1-phosphopentane degradation reaction | 2,3-Diketo-5-Methylthio-1-Phosphopentane + H2O => 1,2-Dihydroxy-5-(Methylthio)Pent-1-En-3-One + H+ + Orthophosphate | cytoplasm | - | - | -
2 3 diketo 5 methylthio 1 phosphopentane degradation reaction | 1,2-Dihydroxy-5-(Methylthio)Pent-1-En-3-One + Oxygen => 2-Keto-4-Methylthiobutyrate + Formate + H+ | cytoplasm | - | - | -
S-Adenosyl-L-Methionine:Sarcosine N-Methyltransferase | S-Adenosyl-L-Homocysteine + N,N-Dimethylglycine + H+ => S-Adenosyl-L-Methionine + Sarcosine | cytoplasm | 1.5.8.4 | SARDH or DMGDH | -
1, 2-Dihydroxy-5- (Methylthio)Pent-1-En-3-One:Oxygen Oxidoreductase (Formate-Forming) | 1,2-Dihydroxy-5-(Methylthio)Pent-1-En-3-One + Oxygen => 2-Keto-4-Methylthiobutyrate + Formate + 2 H+ | cytoplasm | 1.13.11.54 | ADI1 | -
Hypotaurine Oxidase, Extracellular | 2 Hypotaurine + Oxygen => 2 Taurine | extracellular | - | - | -
Putrescine:oxygen oxidoreductase (deaminating) Urea cycle and metabolism of amino groups EC:1.4.3.6 | H2O + Oxygen + Putrescine => 4-Aminobutanal + Hydrogen Peroxide + Ammonium | extracellular | 1.4.3.6 | AOC1 | -
L-sulfolactate transport (cytosol to extracellular) | (S)-3-Sulfonatolactate [cytoplasm] => (S)-3-Sulfonatolactate [extracellular] | several | - | - | -

Genes: GOT1, GOT2, AHCY, AHCYL1, SARDH, DMGDH, ADI1, LDHAL6B, LDHB, LDHA, UEVLD, LDHC, LDHAL6A, MAT1A, MAT2B, MAT2A, MTR, AOC1, ACY1

Subsystem: Methionine and cysteine metabolism